# Porphyrin metabolism - Pseudoalteromonas sp. KAN5
KEGG pathway pska00860
Organism: Pseudoalteromonas sp. KAN5 (Prokaryotes > Bacteria > other Gammaproteobacteria > Pseudoalteromonas)
Derived from the reference map by orthology, which does not show that the pathway is active here.
Only part of this genome's gene assignments is listed here.
Class: Metabolism > Metabolism of cofactors and vitamins

Cobalamin biosynthesis, cobyrinate a,c-diamide => cobalamin (module M00122, complete in this genome)
1) Cob(II)yrinate a,c diamide => Adenosyl cobyrinate a,c diamide. 2 ATP + 2 Cob(II)yrinate a,c diamide + [Reduced NADPH---hemoprotein reductase] <=> 2 Triphosphate + 2 Adenosyl cobyrinate a,c diamide + [Oxidized NADPH---hemoprotein reductase] (R12184, EC 2.5.1.17). Catalysed by cob(I)alamin adenosyltransferase: KAN5_20470.
2) Adenosyl cobyrinate a,c diamide => Adenosyl cobyrinate hexaamide. Adenosyl cobyrinate a,c diamide + 4 L-Glutamine + 4 ATP + 4 H2O <=> Adenosyl cobyrinate hexaamide + 4 L-Glutamate + 4 Orthophosphate + 4 ADP (R05225, EC 6.3.5.10). Catalysed by adenosylcobyric acid synthase: cobQ (KAN5_20480).
3) Adenosyl cobyrinate hexaamide => Adenosyl cobinamide. ATP + Adenosyl cobyrinate hexaamide + (R)-1-Aminopropan-2-ol <=> ADP + Orthophosphate + Adenosyl cobinamide (R07302, EC 6.3.1.10). Catalysed by adenosylcobinamide-phosphate synthase: KAN5_19830.
4) Adenosyl cobinamide => Adenosyl cobinamide phosphate. Adenosyl cobinamide + ATP <=> Adenosyl cobinamide phosphate + ADP (R05221, EC 2.7.1.156). Catalysed by adenosylcobinamide kinase / adenosylcobinamide-phosphate guanylyltransferase: cobU (KAN5_20490). Alternatively: Adenosyl cobinamide + GTP <=> Adenosyl cobinamide phosphate + GDP (R06558, EC 2.7.1.156). Catalysed by adenosylcobinamide kinase / adenosylcobinamide-phosphate guanylyltransferase: cobU.
- Alternative to steps 3-4: Adenosyl cobyrinate hexaamide => Adenosyl cobinamide phosphate. Adenosyl cobyrinate hexaamide + D-1-Aminopropan-2-ol O-phosphate + ATP <=> Adenosyl cobinamide phosphate + ADP + Orthophosphate (R06529, EC 6.3.1.10). Catalysed by adenosylcobinamide-phosphate synthase: KAN5_19830.
5) Adenosyl cobinamide phosphate => Adenosine-GDP-cobinamide. Adenosyl cobinamide phosphate + GTP <=> Adenosine-GDP-cobinamide + Diphosphate (R05222, EC 2.7.7.62). Catalysed by adenosylcobinamide kinase / adenosylcobinamide-phosphate guanylyltransferase: cobU.
6) New starting compound: Dimethylbenzimidazole => N1-(5-Phospho-alpha-D-ribosyl)-5,6-dimethylbenzimidazole. Nicotinate D-ribonucleotide + Dimethylbenzimidazole <=> Nicotinate + N1-(5-Phospho-alpha-D-ribosyl)-5,6-dimethylbenzimidazole + H+ (R04148, EC 2.4.2.21). Catalysed by nicotinate-nucleotide--dimethylbenzimidazole phosphoribosyltransferase: cobT (KAN5_20510).
7) N1-(5-Phospho-alpha-D-ribosyl)-5,6-dimethylbenzimidazole => alpha-Ribazole. N1-(5-Phospho-alpha-D-ribosyl)-5,6-dimethylbenzimidazole + H2O <=> alpha-Ribazole + Orthophosphate (R04594, EC 3.1.3.73). Catalysed by alpha-ribazole phosphatase: KAN5_20540.
8) Adenosine-GDP-cobinamide + alpha-Ribazole => Cobamide coenzyme. Cobamide coenzyme + GMP <=> Adenosine-GDP-cobinamide + alpha-Ribazole (R05223, EC 2.7.8.26). Catalysed by adenosylcobinamide-GDP ribazoletransferase: cobS (KAN5_20500).

Heme biosynthesis, plants and bacteria, glutamate => heme (module M00121, partly present)
1) L-Glutamate => L-Glutamyl-tRNA(Glu). tRNA(Glu) + L-Glutamate + ATP <=> L-Glutamyl-tRNA(Glu) + Diphosphate + AMP (R05578, EC 6.1.1.17). Catalysed by glutamyl-tRNA synthetase: gltX (KAN5_01410).
2) L-Glutamyl-tRNA(Glu) => (S)-4-Amino-5-oxopentanoate. L-Glutamyl-tRNA(Glu) + NADPH + H+ <=> (S)-4-Amino-5-oxopentanoate + tRNA(Glu) + NADP+ (R04109, EC 1.2.1.70). Catalysed by glutamyl-tRNA reductase: hemA (KAN5_16950).
3) (S)-4-Amino-5-oxopentanoate => 5-Aminolevulinate. 5-Aminolevulinate <=> (S)-4-Amino-5-oxopentanoate (R02272, EC 5.4.3.8). Catalysed by glutamate-1-semialdehyde 2,1-aminomutase: hemL (KAN5_02160).
4) 5-Aminolevulinate => Porphobilinogen. 2 5-Aminolevulinate <=> Porphobilinogen + 2 H2O (R00036, EC 4.2.1.24). Catalysed by porphobilinogen synthase: hemB (KAN5_29400).
5) Porphobilinogen => Hydroxymethylbilane. 4 Porphobilinogen + H2O <=> Hydroxymethylbilane + 4 Ammonia (R00084, EC 2.5.1.61). Catalysed by hydroxymethylbilane synthase: hemC (KAN5_30160).
6) Hydroxymethylbilane => Uroporphyrinogen III. Reaction R03165.
7) Uroporphyrinogen III => Coproporphyrinogen III. Uroporphyrinogen III <=> Coproporphyrinogen III + 4 CO2 (R03197, EC 4.1.1.37). Catalysed by uroporphyrinogen decarboxylase: hemE (KAN5_26710).
8) Coproporphyrinogen III => Protoporphyrinogen IX. Coproporphyrinogen III + Oxygen <=> Protoporphyrinogen IX + 2 CO2 + 2 H2O (R03220, EC 1.3.3.3). Catalysed by coproporphyrinogen III oxidase: hemF (KAN5_27730). Alternatively: Coproporphyrinogen III + 2 S-Adenosyl-L-methionine <=> Protoporphyrinogen IX + 2 CO2 + 2 L-Methionine + 2 5'-Deoxyadenosine (R06895, EC 1.3.98.3). Catalysed by oxygen-independent coproporphyrinogen III oxidase: KAN5_31980.
9) Protoporphyrinogen IX => Protoporphyrin. Protoporphyrinogen IX + 3 Acceptor <=> Protoporphyrin + 3 Reduced acceptor (R12605, EC 1.3.99.-). Catalysed by protoporphyrinogen IX oxidase: KAN5_02180.
10) Protoporphyrin => Heme. Reaction R00310.

Siroheme biosynthesis, glutamyl-tRNA => siroheme (module M00846, partly present)
1) L-Glutamyl-tRNA(Glu) => (S)-4-Amino-5-oxopentanoate. Reaction R04109 (hemA), as in step 2 of module M00121.
2) (S)-4-Amino-5-oxopentanoate => 5-Aminolevulinate. Reaction R02272 (hemL), as in step 3 of module M00121.
3) 5-Aminolevulinate => Porphobilinogen. Reaction R00036 (hemB), as in step 4 of module M00121.
4) Porphobilinogen => Hydroxymethylbilane. Reaction R00084 (hemC), as in step 5 of module M00121.
5) Hydroxymethylbilane => Uroporphyrinogen III. Reaction R03165.
6) Uroporphyrinogen III => Precorrin 2. 2 S-Adenosyl-L-methionine + Uroporphyrinogen III <=> 2 S-Adenosyl-L-homocysteine + Precorrin 2 (R03194, EC 2.1.1.107). Catalysed by uroporphyrin-III C-methyltransferase / precorrin-2 dehydrogenase / sirohydrochlorin ferrochelatase: KAN5_14770, cysG2 (KAN5_31360); uroporphyrin-III C-methyltransferase: KAN5_30170.
7) Precorrin 2 => Sirohydrochlorin. Precorrin 2 + NAD+ <=> Sirohydrochlorin + NADH + H+ (R03947, EC 1.3.1.76). Catalysed by uroporphyrin-III C-methyltransferase / precorrin-2 dehydrogenase / sirohydrochlorin ferrochelatase: KAN5_14770, cysG2.
8) Sirohydrochlorin => Siroheme. Siroheme + 2 H+ <=> Fe2+ + Sirohydrochlorin (R02864, EC 4.99.1.4). Catalysed by uroporphyrin-III C-methyltransferase / precorrin-2 dehydrogenase / sirohydrochlorin ferrochelatase: KAN5_14770, cysG2.

Further reactions
- Cob(I)yrinate a,c diamide => Adenosyl cobyrinate a,c diamide. Cob(I)yrinate a,c diamide + ATP <=> Adenosyl cobyrinate a,c diamide + Triphosphate (R05220, EC 2.5.1.17). Catalysed by cob(I)alamin adenosyltransferase: KAN5_20470.
- Uroporphyrinogen I => Coproporphyrinogen I. Uroporphyrinogen I <=> Coproporphyrinogen I + 4 CO2 (R04972, EC 4.1.1.37). Catalysed by uroporphyrinogen decarboxylase: hemE.
- Heme => Heme O. Heme + H2O + trans,trans-Farnesyl diphosphate <=> Heme O + Diphosphate (R07411, EC 2.5.1.141). Catalysed by heme o synthase: cyoE (KAN5_20890), cyoE1 (KAN5_26240).
- Heme O => Heme A. Heme O + H2O + 2 Acceptor <=> Heme A + 2 Reduced acceptor (R07412, EC 1.17.99.9). Catalysed by heme a synthase: KAN5_26250.
- Heme => Biliverdin-IX-delta + Fe2+. Heme + 3 Reduced acceptor + 3 Oxygen <=> Biliverdin-IX-delta + CO + Fe2+ + 3 Acceptor + 3 H2O (R11816, EC 1.14.99.58). Catalysed by heme oxygenase (biliverdin-IX-beta and delta-forming): KAN5_03310.
- Heme => Biliverdin-IX-beta + Fe2+. Heme + 3 Reduced acceptor + 3 Oxygen <=> Biliverdin-IX-beta + CO + Fe2+ + 3 Acceptor + 3 H2O (R11817, EC 1.14.99.58). Catalysed by heme oxygenase (biliverdin-IX-beta and delta-forming): KAN5_03310.
- Cob(I)alamin => Cobamide coenzyme. ATP + Cob(I)alamin <=> Triphosphate + Cobamide coenzyme (R01492, EC 2.5.1.17). Catalysed by cob(I)alamin adenosyltransferase: KAN5_20470.
- Cobinamide => Adenosyl cobinamide. ATP + Cobinamide <=> Triphosphate + Adenosyl cobinamide (R07268, EC 2.5.1.17). Catalysed by cob(I)alamin adenosyltransferase: KAN5_20470.

Modules complete in this genome
- Cobalamin biosynthesis, cobyrinate a,c-diamide => cobalamin (M00122)
